Organism: Bos taurus
Category: Metabolite Pathway / Metabolic

Description
A triglyceride (TG, triacylglycerol, TAG, or triacylglyceride) is an ester derived from glycerol and three fatty acids. Triglycerides are the main constituents of body fat in humans and other animals, as well as vegetable fat. They are also present in the blood to enable the bidirectional transference of adipose fat and blood glucose from the liver, and are a major component of human skin oils (Wikipedia). De novo biosynthesis of triglycerides is also known as the phosphatidic acid pathway, and it is mainly associated with the liver and adipose tissue. All membrane-localized enzymes are coloured dark green in the image. First, dihydroxyacetone phosphate (or glycerone phosphate) from glycolysis is used by the cytosolic enzyme glycerol-3-phosphate dehydrogenase [NAD(+)] to synthesize sn-glycerol 3-phosphate. Second, the mitochondrial outer membrane enzyme glycerol-3-phosphate acyltransferase esterifies an acyl-group to the sn-1 position of sn-glycerol 3-phosphate to form 1-acyl-sn-glycerol 3-phosphate (lysophosphatidic acid or LPA). The next three steps are localized to the endoplasmic reticulum membrane. The enzyme 1-acyl-sn-glycerol-3-phosphate acyltransferase converts LPA into phosphatidic acid (1,2-diacyl-sn-glycerol 3-phosphate) by esterifying an acyl-group to the sn-2 position of the glycerol backbone. Next, magnesium-dependent phosphatidate phosphatase catalyzes the conversion of phosphatidic acid into diacylglycerol. Last, the enzyme diacylglycerol O-acyltransferase synthesizes triacylglycerol from diacylglycerol and a fatty acyl-CoA.

Reactions and transport
1. NADH + Dihydroxyacetone phosphate + Hydrogen Ion => NAD + Glycerol 3-phosphate; catalysed by Glycerol-3-phosphate dehydrogenase [NAD(+)], cytoplasmic (GPD1)
2. Palmitoleyl-CoA + Glycerol 3-phosphate => Coenzyme A + LPA(16:1(9Z)/0:0); catalysed by Dihydroxyacetone phosphate acyltransferase (GNPAT)
3. Transport: LPA(16:1(9Z)/0:0) [Mitochondrial Outer Membrane] => LPA(16:1(9Z)/0:0) [Endoplasmic Reticulum Membrane]
4. LPA(16:1(9Z)/0:0) + Palmitoleyl-CoA => Coenzyme A + PA(16:1(9Z)/16:1(9Z)); catalysed by 1-acyl-sn-glycerol-3-phosphate acyltransferase alpha (AGPAT1)
5. Water + PA(16:1(9Z)/16:1(9Z)) => DG(16:1(9Z)/16:1(9Z)/0:0) + Phosphate; catalysed by Lipin 1 (LPIN1)
6. DG(16:1(9Z)/16:1(9Z)/0:0) + Docosanoyl-CoA => Coenzyme A + TG(16:1(9Z)/16:1(9Z)/22:0); catalysed by Diacylglycerol O-acyltransferase 1 (DGAT1)

Linked pathways
Glycolysis via Dihydroxyacetone phosphate

Proteins
Glycerol-3-phosphate dehydrogenase [NAD(+)], cytoplasmic (GPD1, Q5EA88); Dihydroxyacetone phosphate acyltransferase (GNPAT, A4IF87); Lipin 1 (LPIN1, E1BPE8); Diacylglycerol O-acyltransferase 1 (DGAT1, Q8MK44); 1-acyl-sn-glycerol-3-phosphate acyltransferase alpha (AGPAT1, Q95JH2)

Metabolites
Coenzyme A; DG(16:1(9Z)/16:1(9Z)/0:0); Dihydroxyacetone phosphate; Docosanoyl-CoA; Glycerol 3-phosphate; Hydrogen Ion; LPA(16:1(9Z)/0:0); NAD; NADH; PA(16:1(9Z)/16:1(9Z)); Palmitoleyl-CoA; Phosphate; TG(16:1(9Z)/16:1(9Z)/22:0); Water

References
PMID 8944226, PMID 16305752, PMID 11860120, PMID 19393038, PMID 11827942, PMID 12077321

Pathway: De Novo Triacylglycerol Biosynthesis TG(16:1(9Z)/16:1(9Z)/22:0) (SMP0074238, PW075254)